Reactions with no subsystem in Clostridium sp. CAG:354_28_25 (part 2 of 2)
Subsystem of 1896989.0 (lanl/friendlyNets), a genome-scale metabolic model of Clostridium sp. CAG:354_28_25. It holds 200 reactions and 140 genes.

reaction | equation | compartment | EC | gene rule | PMID
anteisoheptadecanoyl-UDP-glucosyltransferase (monoglucosyl) | UDP-glucose + 1,2-Dianteisoheptadecanoyl-sn-glycerol <=> Monoglucosyl-1,2 dianteisoheptadecanoylglycerol + UDP | cytosol | - | OKZ60496.1 | -
anteisoheptadecanoyl-UDP-glucosyltransferase (diglucosyl) | UDP-glucose + Monoglucosyl-1,2 dianteisoheptadecanoylglycerol <=> Diglucosyl-1,2 dianteisoheptadecanoylglycerol + UDP | cytosol | - | OKZ60496.1 | -
palmitoyl-lipoteichoic acid synthesis (n=24), linked, N-acetylglucosamine substituted | Palmitoyllipoteichoic acid (n=24), linked, unsubstituted + 24 UDP-N-acetylglucosamine <=> Palmitoyllipoteichoic acid (n=24), linked, N-acetyl-D-glucosamine + 24 UDP | cytosol | 2.7.8.- | OKZ59840.1 | -
methionyl aminopeptidase | gly-pro-L + H2O => L-Proline + Glycine | cytosol | - | OKZ59735.1 or OKZ60454.1 | -
FACOAL150(anteiso) | fa4 + ATP + CoA => fa4coa + PPi + AMP | cytosol | 6.2.1.3 | OKZ60748.1 or OKZ60380.1 or OKZ60391.1 | -
lactate oxidation | L-Lactate + Ubiquinone-8 => Ubiquinol-8 + Pyruvate | cytosol | 1.1.2.3 | OKZ60569.1 or OKZ59756.1 | -
UTP:pyruvate 2-O-phosphotransferase | UTP + Pyruvate => UDP + Phosphoenolpyruvate + H+ | cytosol | 2.7.1.40 | OKZ60264.1 | -
pyruvate ferredoxin oxidoreductase | Reducedferredoxin + CO2 + Acetyl-CoA + H+ <=> Oxidizedferredoxin + CoA + Pyruvate | cytosol | 1.2.7.1 | OKZ59452.1 or OKZ59454.1 or OKZ59453.1 or OKZ59455.1 | -
CTP:pyruvate 2-O-phosphotransferase | Pyruvate + CTP => Phosphoenolpyruvate + H+ + CDP | cytosol | 2.7.1.40 | OKZ60264.1 | -
pyruvate carboxylase | H2O + ATP + CO2 + Pyruvate => ADP + Phosphate + Oxaloacetate + 2 H+ | cytosol | - | - | -
isopentadecanoyl-Diacylglycerol kinase | 1,2-Diisopentadecanoyl-sn-glycerol + ATP <=> 1,2-diisopentadecanoyl-sn-glycerol 3-phosphate + ADP | cytosol | 2.7.1.107 | OKZ59685.1 | -
isopentadecanoyl-phosphatidate cytidylyltransferase | CTP + 1,2-diisopentadecanoyl-sn-glycerol 3-phosphate => PPi + H+ + CDP-1,2-diisopentadecanoylglycerol | cytosol | 2.7.7.41 | OKZ60376.1 | -
anteisopentadecanoyl-lipoteichoic acid synthesis (n=24), linked, N-acetylglucosamine substituted | Anteisopentadecanoyllipoteichoic acid (n=24), linked, unsubstituted + 24 UDP-N-acetylglucosamine <=> Anteisopentadecanoyllipoteichoic acid (n=24), linked, N-acetyl-D-glucosamine + 24 UDP | cytosol | 2.7.8.- | OKZ59840.1 | -
diacylglycerol kinase (n-C18:1) | 1,2-Diacyl-sn-glycerol dioctadec-11-enoyl + ATP <=> 1,2-dioctadec-11-enoyl-sn-glycerol 3-phosphate + ADP | cytosol | 2.7.1.107 | OKZ59685.1 | -
CDP-diacylglycerol synthetase (n-C18:1) | CTP + 1,2-dioctadec-11-enoyl-sn-glycerol 3-phosphate => PPi + H+ + CDP-1,2-dioctadec-11-enoylglycerol | cytosol | 2.7.7.41 | OKZ60376.1 | -
diacylglycerol kinase (n-C16:0) | 1,2-Diacyl-sn-glycerol dihexadecanoyl + ATP => 1,2-dihexadecanoyl-sn-glycerol 3-phosphate + ADP | cytosol | 2.7.1.107 | OKZ59685.1 | -
CDP-diacylglycerol synthetase (n-C16:0) | CTP + 1,2-dihexadecanoyl-sn-glycerol 3-phosphate => PPi + H+ + CDP-1,2-dihexadecanoylglycerol | cytosol | 2.7.7.41 | OKZ60376.1 | -
guanylate kinase (GMP:dATP) | GMP + H+ + dATP <=> GDP + dADP | cytosol | - | OKZ60439.1 | -
6-methyl-3-hydroxy-octanoyl-ACP hydro-lyase | 6-methyl-3-hydroxy-octanoyl-ACP <=> 6-methyl-trans-oct-2-enoyl-ACP + H2O | cytosol | 4.2.1.0 | OKZ60601.1 | -
RNA transcription | => RNA transcription | cytosol | - | (OKZ60649.1 or OKZ60650.1) and OKZ61017.1 and OKZ60943.1 and OKZ59637.1 and OKZ59445.1 and OKZ59729.1 and (OKZ60649.1 or OKZ60650.1) and OKZ60582.1 and OKZ59498.1 | -
isotetradecanoyl-UDP-glucosyltransferase (monoglucosyl) | 1,2-Diisotetradecanoyl-sn-glycerol + UDP-glucose <=> Monoglucosyl-1,2 diisotetradecanoylglycerol + UDP | cytosol | - | OKZ60496.1 | -
isotetradecanoyl-UDP-glucosyltransferase (diglucosyl) | UDP-glucose + Monoglucosyl-1,2 diisotetradecanoylglycerol <=> Diglucosyl-1,2 diisotetradecanoylglycerol + UDP | cytosol | - | OKZ60496.1 | -
murein D,D-carboxypeptidase (murein5p4p) (periplasm) | two linked disacharide pentapeptide and tetrapeptide murein units (uncrosslinked, middle of chain) + H2O <=> D-Alanine + two linked disacharide tetrapeptide murein units (uncrosslinked, middle of chain) | cytosol | 3.4.16.4 | OKZ59519.1 or OKZ60292.1 or OKZ60206.1 or OKZ60812.1 | -
UDP-N-acetylmuramoyl-L-alanyl-D-gamma-glutamyl-meso-2,6-diaminopimelate-D-alanine L,D-carboxypeptidase | UDP-N-acetylmuramoyl-L-alanyl-D-gamma-glutamyl-meso-2,6-diaminopimelate-D-alanine + H2O <=> UDP-N-acetylmuramoyl-L-alanyl-D-gamma-glutamyl-meso-2-6-diaminopimelate + D-Alanine | cytosol | - | OKZ59604.1 | -
murein D,D-carboxypeptidase (murein5px4p) (periplasm) | two disacharide linked murein units, pentapeptide crosslinked tetrapeptide (A2pm->D-ala) (middle of chain) + H2O <=> D-Alanine + two disacharide linked murein units, tetrapeptide corsslinked tetrapeptide (A2pm->D-ala) (middle of chain) | cytosol | 3.4.16.4 | OKZ59519.1 or OKZ60292.1 or OKZ60206.1 or OKZ60812.1 | -
D-alanine-poly(phosphoribitol) ligase | 45 ATP + 45 D-Alanine + Prenol-45n teichoic acid => 45 PPi + 45 AMP + 90 H+ + Prenol-45n teichoic acid-alanine substituted | cytosol | 6.1.1.13 | - | -
stearoyl-lipoteichoic acid synthesis (n=24), unlinked, D-alanine substituted | 24 ATP + 24 D-Alanine + Stearoyllipoteichoic acid (n=24), linked, unsubstituted => 24 PPi + 24 AMP + 48 H+ + Stearoyllipoteichoic acid (n=24), linked, D-alanine substituted | cytosol | - | - | -
murein D,D-endopeptidase (murein4px4p) (periplasm) | two disacharide linked murein units, tetrapeptide corsslinked tetrapeptide (A2pm->D-ala) (middle of chain) + H2O <=> two linked disacharide tetrapeptide murein units (uncrosslinked, middle of chain) | cytosol | - | OKZ59519.1 or OKZ60292.1 or OKZ60206.1 or OKZ60812.1 | -
3-hydroxyacyl-[acyl-carrier-protein] dehydratase (n-C18:1) | (R)-3-hydroxy-cis-vacc-11-enoyl-[acyl-carrier protein] <=> trans-3-cis-11-vacceoyl-[acyl-carrier protein] + H2O | cytosol | 4.2.1.61 | OKZ60601.1 | -
aminopeptidase | Ala-Leu + H2O => L-Leucine + L-Alanine | cytosol | 3.4.13.18 | OKZ59735.1 or OKZ60454.1 | -
FACOAL170(anteiso) | fa12 + ATP + CoA => fa12coa + PPi + AMP | cytosol | 6.2.1.3 | OKZ60748.1 or OKZ60380.1 or OKZ60391.1 | -
Protein biosynthesis | => Protein biosynthesis | cytosol | - | (OKZ60266.1 and OKZ59526.1 and OKZ60194.1 and OKZ61055.1 and OKZ59999.1 and OKZ59775.1 and OKZ59752.1 and OKZ60006.1 and OKZ59740.1 and OKZ59998.1 and OKZ60984.1 and OKZ59742.1 and OKZ59433.1 and OKZ60302.1 and OKZ59732.1 and OKZ60952.1 and (OKZ60497.1 or OKZ59830.1) and OKZ59748.1 and OKZ60318.1 and OKZ59751.1 and OKZ59785.1 and OKZ59832.1 and OKZ60953.1 and OKZ59755.1 and OKZ59972.1 and (OKZ60164.1 or OKZ60090.1) and OKZ60196.1 and OKZ59745.1 and OKZ59833.1 and OKZ61016.1 and OKZ60978.1 and OKZ60104.1 and OKZ59753.1 and OKZ59831.1 and OKZ59743.1 and OKZ59501.1 and OKZ59738.1 and OKZ60025.1 and OKZ59754.1 and OKZ59429.1 and OKZ59786.1 and OKZ60257.1 and OKZ59749.1 and OKZ60442.1 and OKZ59836.1 and OKZ59746.1 and OKZ60029.1 and OKZ59776.1 and OKZ59741.1 and OKZ60698.1 and OKZ59784.1 and OKZ59733.1 and OKZ60534.1 and OKZ60765.1 and OKZ60305.1 and OKZ59739.1 and OKZ59728.1 and OKZ59730.1 and OKZ60504.1 and OKZ60290.1 and OKZ59544.1 and OKZ60533.1 and OKZ60766.1 and OKZ59731.1 and OKZ59750.1 and OKZ59473.1 and OKZ59747.1 and OKZ60007.1 and OKZ59744.1) or OKZ59774.1 or OKZ60980.1 or OKZ59777.1 | -
stearoyl-UDP-glucosyltransferase (monoglucosyl) | 1,2-Diacyl-sn-glycerol dioctadecanoyl + UDP-glucose <=> Monoglucosyl-1,2 distearoylglycerol + UDP | cytosol | - | OKZ60496.1 | -
stearoyl-UDP-glucosyltransferase (diglucosyl) | UDP-glucose + Monoglucosyl-1,2 distearoylglycerol <=> Diglucosyl-1,2 distearoylglycerol + UDP | cytosol | - | OKZ60496.1 | -
stearoyl-lipoteichoic acid synthesis (n=24), linked, unsubstituted | 24 CDPglycerol + Diglucosyl-1,2 distearoylglycerol => 24 CMP + 24 H+ + Stearoyllipoteichoic acid (n=24), linked, unsubstituted | cytosol | 2.7.8.12 | - | -
stearoyl-lipoteichoic acid synthesis (n=24), linked, N-acetylglucosamine substituted | Stearoyllipoteichoic acid (n=24), linked, unsubstituted + 24 UDP-N-acetylglucosamine <=> Stearoyllipoteichoic acid (n=24), linked, N-acetyl-D-glucosamine + 24 UDP | cytosol | 2.7.8.- | OKZ59840.1 | -
stearoyl-lipoteichoic acid synthesis (n=24), linked, glucose substituted | 24 UDP-glucose + Stearoyllipoteichoic acid (n=24), linked, unsubstituted => 24 UDP + Stearoyllipoteichoic acid (n=24), linked, glucose substituted | cytosol | 2.4.1.52 | - | -
isohexadecanoyl-Diacylglycerol kinase | 1,2-Diisohexadecanoyl-sn-glycerol + ATP => ADP + 1,2-diisohexadecanoyl-sn-glycerol 3-phosphate | cytosol | 2.7.1.107 | OKZ59685.1 | -
isohexadecanoyl-phosphatidate cytidylyltransferase | CTP + 1,2-diisohexadecanoyl-sn-glycerol 3-phosphate => CDP-1,2-diisohexadecanoylglycerol + PPi + H+ | cytosol | 2.7.7.41 | OKZ60376.1 | -
Lysophospholipase L2 (2-acylglycerophosphoglycerol, n-C14:1) | 2-Acyl-sn-glycero-3-phosphoglycerol tetradec-7-enoyl + H2O => H+ + Glycerophosphoglycerol + tetradecenoate | cytosol | 3.1.1.5 | OKZ59569.1 | -
diacylglycerol kinase (n-C18:0) | ATP + 1,2-Diacyl-sn-glycerol dioctadecanoyl => ADP + 1,2-dioctadecanoyl-sn-glycerol 3-phosphate | cytosol | 2.7.1.107 | OKZ59685.1 | -
CDP-diacylglycerol synthetase (n-C18:0) | 1,2-dioctadecanoyl-sn-glycerol 3-phosphate + CTP => CDP-1,2-dioctadecanoylglycerol + PPi + H+ | cytosol | 2.7.7.41 | OKZ60376.1 | -
Phosphatidylserine syntase (n-C18:0) | L-Serine + CDP-1,2-dioctadecanoylglycerol => CMP + 2 H+ + phosphatidylserine dioctadecanoyl | cytosol | 2.7.8.8 | - | -
Phosphatidylserine decarboxylase (n-C18:0) | phosphatidylserine dioctadecanoyl + 2 H+ => CO2 + phosphatidylethanolamine dioctadecanoyl | cytosol | 4.1.1.65 | - | -
isoheptadecanoyl-UDP-glucosyltransferase (monoglucosyl) | 1,2-Diisoheptadecanoyl-sn-glycerol + UDP-glucose <=> Monoglucosyl-1,2 diisoheptadecanoylglycerol + UDP | cytosol | - | OKZ60496.1 | -
isoheptadecanoyl-UDP-glucosyltransferase (diglucosyl) | UDP-glucose + Monoglucosyl-1,2 diisoheptadecanoylglycerol <=> Diglucosyl-1,2 diisoheptadecanoylglycerol + UDP | cytosol | - | OKZ60496.1 | -
1-octadec-7-enoyl-sn-glycerol 3-phosphate O-acyltransferase (n-C18:1) | Octadecenoyl-ACP + H+ + 1-octadec-11-enoyl-sn-glycerol 3-phosphate => ACP + 1,2-dioctadec-11-enoyl-sn-glycerol 3-phosphate | cytosol | 2.3.1.51 | OKZ60564.1 | -
13-methyl-3-hydroxy-tetra-decanoyl-ACP hydro-lyase | 13-methyl-3-hydroxy-tetra-decanoyl-ACP <=> 13-methyl-trans-tetra-dec-2-enoyl-ACP + H2O | cytosol | 4.2.1.0 | OKZ60601.1 | -
isoheptadecanoyl-Diacylglycerol kinase | ATP + 1,2-Diisoheptadecanoyl-sn-glycerol <=> 1,2-diisoheptadecanoyl-sn-glycerol 3-phosphate + ADP | cytosol | 2.7.1.107 | OKZ59685.1 | -
isoheptadecanoyl-phosphatidate cytidylyltransferase | CTP + 1,2-diisoheptadecanoyl-sn-glycerol 3-phosphate => PPi + H+ + CDP-1,2-diisoheptadecanoylglycerol | cytosol | 2.7.7.41 | OKZ60376.1 | -
3-hydroxyacyl-[acyl-carrier-protein] dehydratase (n-C18:0) | R-3-Hydroxyoctadecanoyl-acyl-carrierprotein- <=> trans-octadec-2-enoyl-[acyl-carrier protein] + H2O | cytosol | 4.2.1.61 | OKZ60601.1 | -
3-Oxooctodecanoyl-ACP:malonyl-[acyl-carrier-protein] C-acyltransferase (decarboxylating) | hexadecanoyl-acp + Malonyl-acyl-carrierprotein- => CO2 + ACP + 3-Oxooctodecanoyl-ACP | cytosol | 2.3.1.0 | OKZ60599.1 | -
3-Hydroxyoctodecanoyl-ACP:NADP+ oxidoreductase | 3-Oxooctodecanoyl-ACP + NADPH + H+ <=> 3-Hydroxyoctodecanoyl-ACP + NADP | cytosol | 1.1.1.0 | OKZ60598.1 | -
trans-Octodec-2-enoyl-ACP hydro-lyase | 3-Hydroxyoctodecanoyl-ACP <=> trans-Octodec-2-enoyl-ACP + H2O | cytosol | 4.2.1.0 | OKZ60601.1 | -
isopentadecanoyl-lipoteichoic acid synthesis (n=24), linked, N-acetylglucosamine substituted | Isopentadecanoyllipoteichoic acid (n=24), linked, unsubstituted + 24 UDP-N-acetylglucosamine <=> Isopentadecanoyllipoteichoic acid (n=24), linked, N-acetyl-D-glucosamine + 24 UDP | cytosol | 2.7.8.- | OKZ59840.1 | -
L-Lactate dehydrogenase (menaquinone) | Menaquinone 8 + L-Lactate => Menaquinol 8 + Pyruvate | cytosol | 1.1.2.3 | OKZ60569.1 or OKZ59756.1 | -
anteisopentadecanoyl-Diacylglycerol kinase | ATP + 1,2-Dianteisopentadecanoyl-sn-glycerol <=> ADP + 1,2-dianteisopentadecanoyl-sn-glycerol 3-phosphate | cytosol | 2.7.1.107 | OKZ59685.1 | -
anteisopentadecanoyl-phosphatidate cytidylyltransferase | 1,2-dianteisopentadecanoyl-sn-glycerol 3-phosphate + CTP => PPi + H+ + CDP-1,2-dianteisopentadecanoylglycerol | cytosol | 2.7.7.41 | OKZ60376.1 | -
9-methyl-3-hydroxy-decanoyl-ACP hydro-lyase | 9-methyl-3-hydroxy-decanoyl-ACP <=> 9-methyl-trans-dec-2-enoyl-ACP + H2O | cytosol | 4.2.1.0 | OKZ60601.1 | -
Lysophospholipase L2 (2-acylglycerophosphoethanolamine, n-C14:1) | 2-Acyl-sn-glycero-3-phosphoethanolamine tetradec-7-enoyl + H2O => H+ + Glycerophosphoethanolamine + tetradecenoate | cytosol | 3.1.1.5 | OKZ59569.1 | -
FACOAL140(ISO) | fa1 + ATP + CoA => fa1coa + PPi + AMP | cytosol | 6.2.1.3 | OKZ60748.1 or OKZ60380.1 or OKZ60391.1 | -
FACOAL170(ISO) | fa11 + ATP + CoA => fa11coa + PPi + AMP | cytosol | 6.2.1.3 | OKZ60748.1 or OKZ60380.1 or OKZ60391.1 | -
Lysophospholipase L1 (2-acylglycerophosphoethanolamine, n-C18:0) (periplasm) | H2O + H+ + L-2-Lysophosphatidylethanolamine => Glycerophosphoethanolamine + ocdca | cytosol | 3.1.1.5 | OKZ59569.1 | -
D-glucose-6-phosphate aldose-ketose-isomerase | D-glucose-6-phosphate <=> D-fructose-6-phosphate | cytosol | 5.3.1.9 | OKZ60562.1 | -
isohexadecanoyl-UDP-glucosyltransferase (monoglucosyl) | UDP-glucose + 1,2-Diisohexadecanoyl-sn-glycerol <=> UDP + Monoglucosyl-1,2 diisohexadecanoylglycerol | cytosol | - | OKZ60496.1 | -
isohexadecanoyl-UDP-glucosyltransferase (diglucosyl) | Monoglucosyl-1,2 diisohexadecanoylglycerol + UDP-glucose <=> Diglucosyl-1,2 diisohexadecanoylglycerol + UDP | cytosol | - | OKZ60496.1 | -
palmitoyl-UDP-glucosyltransferase (monoglucosyl) | UDP-glucose + 1,2-Diacyl-sn-glycerol dihexadecanoyl <=> UDP + Monoglucosyl-1,2 dipalmitoylglycerol | cytosol | - | OKZ60496.1 | -
palmitoyl-UDP-glucosyltransferase (diglucosyl) | Monoglucosyl-1,2 dipalmitoylglycerol + UDP-glucose <=> Diglucosyl-1,2 dipalmitoylglycerol + UDP | cytosol | - | OKZ60496.1 | -
FACOAL150(ISO) | fa3 + ATP + CoA => fa3coa + PPi + AMP | cytosol | 6.2.1.3 | OKZ60748.1 or OKZ60380.1 or OKZ60391.1 | -
isohexadecanoyl-lipoteichoic acid synthesis (n=24), linked, N-acetylglucosamine substituted | Isohexadecanoyllipoteichoic acid (n=24), linked, unsubstituted + 24 UDP-N-acetylglucosamine <=> Isohexadecanoyllipoteichoic acid (n=24), linked, N-acetyl-D-glucosamine + 24 UDP | cytosol | 2.7.8.- | OKZ59840.1 | -
Lysophospholipase L2 (2-acylglycerophosphotidate, n-C14:1) | 2-tetradec-7-enoyl-sn-glycerol 3-phosphate + H2O => 2 H+ + Glycerol-3-phosphate + tetradecenoate | cytosol | 3.1.1.5 | OKZ59569.1 | -
murein D,D-endopeptidase (murein4px4px4p) (periplasm) | three disacharide linked murein units (tetrapeptide crosslinked tetrapeptide (A2pm->D-ala) & tetrapeptide corsslinked tetrapeptide (A2pm->D-ala)) (middle of chain) + H2O <=> three disacharide linked murein units (tetrapeptide crosslinked tetrapeptide (A2pm->D-ala), one uncrosslinked tetrapaptide) (middle of chain) | cytosol | - | OKZ59519.1 or OKZ60292.1 or OKZ60206.1 or OKZ60812.1 | -
diacylglycerol kinase (n-C12:0) | 1,2-Diacyl-sn-glycerol didodecanoyl + ATP => ADP + 1,2-didodecanoyl-sn-glycerol 3-phosphate | cytosol | 2.7.1.107 | OKZ59685.1 | -
CDP-diacylglycerol synthetase (n-C12:0) | 1,2-didodecanoyl-sn-glycerol 3-phosphate + CTP => CDP-1,2-didodecanoylglycerol + PPi + H+ | cytosol | 2.7.7.41 | OKZ60376.1 | -
1,4-alpha-glucan-branching enzyme | Glycogen + Phosphate <=> glycogen(n-1) + Glucose-1-phosphate | cytosol | - | OKZ59591.1 | -
Maltodextrin phosphorylase (maltopentaose) | Maltopentaose + Phosphate <=> Glucose-1-phosphate + Maltotetraose | cytosol | - | OKZ59591.1 | -
Maltodextrin phosphorylase (maltohexaose) | Maltohexaose + Phosphate <=> Glucose-1-phosphate + Maltopentaose | cytosol | - | OKZ59591.1 | -
adenylate kinase (Inorganic triphosphate) | AMP + Triphosphate <=> ADP + PPi | cytosol | - | OKZ59736.1 | -
isopentadecanoyl-UDP-glucosyltransferase (monoglucosyl) | UDP-glucose + 1,2-Diisopentadecanoyl-sn-glycerol <=> UDP + Monoglucosyl-1,2 diisopentadecanoylglycerol | cytosol | - | OKZ60496.1 | -
isopentadecanoyl-UDP-glucosyltransferase (diglucosyl) | Monoglucosyl-1,2 diisopentadecanoylglycerol + UDP-glucose <=> Diglucosyl-1,2 diisopentadecanoylglycerol + UDP | cytosol | - | OKZ60496.1 | -
3-hydroxyacyl-[acyl-carrier-protein] dehydratase (n-C14:1) | (R)-3-hydroxy-cis-myristol-7-eoyl-[acyl-carrier protein] <=> trans-3-cis-7-myristoleoyl-[acyl-carrier protein] + H2O | cytosol | 4.2.1.61 | OKZ60601.1 | -
myristoyl-UDP-glucosyltransferase (monoglucosyl) | 1,2-Diacyl-sn-glycerol ditetradecanoyl + UDP-glucose <=> UDP + Monoglucosyl-1,2 dimyristoylglycerol | cytosol | - | OKZ60496.1 | -
myristoyl-UDP-glucosyltransferase (diglucosyl) | Monoglucosyl-1,2 dimyristoylglycerol + UDP-glucose <=> Diglucosyl-1,2 dimyristoylglycerol + UDP | cytosol | - | OKZ60496.1 | -
myristoyl-lipoteichoic acid synthesis (n=24), linked, N-acetylglucosamine substituted | Myristoyllipoteichoic acid (n=24), linked, unsubstituted + 24 UDP-N-acetylglucosamine <=> Myristoyllipoteichoic acid (n=24), linked, N-acetyl-D-glucosamine + 24 UDP | cytosol | 2.7.8.- | OKZ59840.1 | -
isotetradecanoyl-Diacylglycerol kinase | ATP + 1,2-Diisotetradecanoyl-sn-glycerol <=> ADP + 1,2-diisotetradecanoyl-sn-glycerol 3-phosphate | cytosol | 2.7.1.107 | OKZ59685.1 | -
isotetradecanoyl-phosphatidate cytidylyltransferase | 1,2-diisotetradecanoyl-sn-glycerol 3-phosphate + CTP => CDP-1,2-diisotetradecanoylglycerol + PPi + H+ | cytosol | 2.7.7.41 | OKZ60376.1 | -
isotetradecanoyl-lipoteichoic acid synthesis (n=24), linked, N-acetylglucosamine substituted | Isotetradecanoyllipoteichoic acid (n=24), linked, unsubstituted + 24 UDP-N-acetylglucosamine <=> Isotetradecanoyllipoteichoic acid (n=24), linked, N-acetyl-D-glucosamine + 24 UDP | cytosol | 2.7.8.- | OKZ59840.1 | -
diacylglycerol kinase (n-C14:0) | ATP + 1,2-Diacyl-sn-glycerol ditetradecanoyl => ADP + 1,2-ditetradecanoyl-sn-glycerol 3-phosphate | cytosol | 2.7.1.107 | OKZ59685.1 | -
diacylglycerol kinase (n-C16:1) | 1,2-Diacyl-sn-glycerol dihexadec-9-enoyl + ATP => ADP + 1,2-dihexadec-9-enoyl-sn-glycerol 3-phosphate | cytosol | 2.7.1.107 | OKZ59685.1 | -
CDP-diacylglycerol synthetase (n-C16:1) | 1,2-dihexadec-9-enoyl-sn-glycerol 3-phosphate + CTP => CDP-1,2-dihexadec-9-enoylglycerol + PPi + H+ | cytosol | 2.7.7.41 | OKZ60376.1 | -
rxn04132 | 5-Hydroxyisourate + H2O => CO2 + H+ + (R)-Allantoin | cytosol | - | - | -
rxn04133 | H2O + 5-Hydroxyisourate => Allantoin + CO2 + H+ | cytosol | - | - | -
RXN-13329 | Glyoxalate + NH3 => Iminoglycine + H2O | cytosol | - | - | -
rxn12008 | all-trans-Heptaprenyl diphosphate + Isopentenyldiphosphate => Farnesylfarnesylgeraniol + PPi + H+ | cytosol | 2.5.1.- | - | -
O-Succinylbenzoyl-CoA 1,4-dihydroxy-2-naphthoate-lyase | Succinylbenzoyl-CoA => CoA + 1-4-Dihydroxy-2-naphthoate | cytosol | 4.1.3.36 | - | -
TECA4S | 30 UDP-N-acetyl-D-galactosamine + H2O + 30 UDP-glucose => 30 UDP + 30 H+ + 30 UMP + tcam | cytosol | - | - | -
Hydrogen sulfide oxidation | 2 O2 + H2S => Sulfate + H+ | cytosol | - | - | -
Biotin synthase | Dethiobiotin + H2O + ATP + 2 NAD + H2S => 2 NADH + PPi + AMP + 3 H+ + BIOT | cytosol | - | - | -
Adenosine 3',5'-bisphosphate 3'-phosphohydrolase | H2O + Adenosine 3-5-bisphosphate => Phosphate + AMP | cytosol | 3.1.3.7 | - | -
CDP-glycerol:poly(glycerophosphate) glycerophosphotransferase | 45 CDPglycerol + N-Acetyl-beta-D-mannosaminyl-1,4-N-acetyl-D- glucosaminyldiphosphoundecaprenol => 45 CMP + 45 H+ + Prenol-45n teichoic acid | cytosol | 2.7.8.12 | - | -
Poly(glycerol-phosphate) alpha-glucosyltransferase | 45 UDP-glucose + Prenol-45n teichoic acid => 45 UDP + Prenol-45n teichoic acid-glucose substituted | cytosol | 2.4.1.52 | - | -
RXN-7678 | Chlorophyll b + NADP => 7(1)-Hydroxychlorophyll a + NADPH + O2 | cytosol | - | - | -
O3-acetyl-L-serine:thiosulfate 2-amino-2-carboxyethyltransferase (reducing, L-cysteine-forming) | H2S2O3 + O-Acetyl-L-serine + trdrd => Acetate + Sulfite + L-Cysteine + H+ + trdox | cytosol | 2.5.1.47, 2.5.1.49 | OKZ60214.1 | -
NTRARz | Nitrite + H2O + trdox => Nitrate + trdrd | cytosol | - | - | -